Cell wall biosynthesis in Bacillus mycoides VDM022
Subsystem of AGORA2 Bacillus mycoides VDM022, a genome-scale metabolic model of Bacillus mycoides VDM022, version 2.01. It holds 88 reactions and 72 genes.

1. dTDP-4-amino-4,6-dideoxy-D-glucose ammonia-lyase(dTDP-3-oxo-4,6-dideoxy-D-glucose-forming)
   dTDP-4-amino-4,6-dideoxy-D-galactose <=> dTDP-3-oxo-4,6-dideoxy-D-glucose + Ammonium  (cytosol)
   Genes: IKM_RS22155 or WP_001225455.1 or WP_002186605.1

2. R07384
   CMP + 2 H+ + Plasmenylethanolamine <=> 1-Alkenyl-2-acylglycerol + CDP-ethanolamine(1-)  (cytosol)
   Genes: WP_002121906.1 or IKM_RS08205

3. Plasmenylethanolamine ethanolamine phosphohydrolase
   H2O + Plasmenylethanolamine <=> 1-Alkenyl-2-acylglycerol + O-phosphonatoethanaminium(1-)  (cytosol)
   Genes: WP_002187977.1 or WP_002029789.1

4. CDP-glycerol polyglycerophosphate glycerophosphotransferase
   N-Acetyl-beta-D-mannosaminyl-1,4-N-acetyl-D- glucosaminyldiphosphoundecaprenol + 45 CDPglycerol <=> 45 CMP + 45 H+ + Prenol-45n teichoic acid  (cytosol)
   Genes: IKM_RS01390 and IKM_RS01375

5. D-alanine-polyphosphoribitol ligase
   45 D-alanine + 45 ATP + Prenol-45n teichoic acid => 45 AMP + 45 H2O + 45 Diphosphate + Prenol-45n teichoic acid-alanine substituted  (cytosol)
   Genes: (IKM_RS19925 or IKM_RS13390) and (IKM_RS19915 or IKM_RS11695) and IKM_RS19910 and (WP_002011622.1 or IKM_RS11700 or IKM_RS19920 or WP_002128090.1)

6. Teichoic acid D-alanine substituted export
   Peptidoglycan polymer (n-1 subunits) + Prenol-45n teichoic acid-alanine substituted <=> glycerol teichoic acid (n=45), linked, D-ala substituted + Undecaprenyl phosphate  (cytosol)
   Genes: IKM_RS01395 and IKM_RS01400

7. UDP-N-acetylglucosamine:undecaprenylphosphate N-acetylglucosamine -1-phosphate transferase, EC 2.7.8.33
   UDP-N-acetyl-alpha-D-glucosamine(2-) + Undecaprenyl phosphate => UMP + Undecaprenyl diphospho N-acetyl-glucosamine  (cytosol)
   Genes: IKM_RS01945

8. Minor teichoic acid synthesis (n=30)
   H2O + 30 UDP-N-acetyl-D-galactosamine(2-) + 30 UDPglucose <=> minor teichoic acid (acetylgalactosamine glucose phosphate, n=30) + 30 UDP + 30 UMP  (cytosol)

9. teichuronic acid n=45 unlinked GalNAc-GlcA repeated
   45 UDP-N-acetyl-D-galactosamine(2-) + 45 UDP-D-glucuronate <=> 45 H+ + teichuronic acid (GlcA + GalNac, 45 repeating unit) + 45 UDP + 45 UMP  (cytosol)
   Genes: unknown genes and IKM_RS18870 and IKM_RS18865

10. phospho-N-acetylmuramoyl-pentapeptide-transferase (gamma-glutamate), EC 2.7.8.13
   UDP-N-acetylmuramoyl-L-alanyl-gamma-D-glutamyl-L-lysyl-D-alanyl-D-alanine + Undecaprenyl phosphate => Undecaprenyl-diphospho-N-acetylmuramoyl-L-alanyl-gamma-D-glutamyl-L-lysyl-D-alanyl-D-alanine + UMP  (cytosol)
   Genes: IKM_RS08205 or WP_002121906.1

11. UDP-N-acetylglucosamine-N-acetylmuramyl-(pentapeptide)pyrophosphoryl-undecaprenol N-acetylglucosamine transferase, EC 2.4.1.227
   Undecaprenyl-diphospho-N-acetylmuramoyl-L-alanyl-gamma-D-glutamyl-L-lysyl-D-alanyl-D-alanine + UDP-N-acetyl-alpha-D-glucosamine(2-) => H+ + Undecaprenyl-diphospho-N-acetylmuramoyl-(N-acetylglucosamine)-L-alanyl-gamma-D-glutamyl-L-lysyl-D-alanyl-D-alanine + UDP  (cytosol)
   Genes: IKM_RS06495 or WP_002128671.1 or WP_002088269.1 or IKM_RS08220 or WP_002067149.1 or IKM_RS09050

12. glutamine synthetase (uaaGgla), EC 6.3.1.2
   ATP + Ammonium + Undecaprenyl-diphospho-N-acetylmuramoyl-(N-acetylglucosamine)-L-alanyl-gamma-D-glutamyl-L-lysyl-D-alanyl-D-alanine => ADP + H+ + phosphate + Undecaprenyl-diphospho-N-acetylmuramoyl-(N-acetylglucosamine)-L-alanyl-D-isoglutaminyl-L-lysyl-D-alanyl-D-alanine  (cytosol)
   Genes: IKM_RS09305

13. phospho-N-acetylmuramoyl-pentapeptide-transferase (meso-2,6-diaminopimelate), EC 2.7.8.13
   Undecaprenyl phosphate + UDP-N-acetylmuramoyl-L-alanyl-D-glutamyl-meso-2,6-diaminopimeloyl-D-alanyl-D-alanine => Undecaprenyl-diphospho-N-acetylmuramoyl-L-alanyl-D-glutamyl-meso-2,6-diaminopimeloyl-D-alanyl-D-alanine + UMP  (cytosol)
   Genes: WP_002121906.1 or IKM_RS08205

14. UDP-N-acetylglucosamine-N-acetylmuramyl-(pentapeptide)pyrophosphoryl-undecaprenol N-acetylglucosamine transferase, EC 2.4.1.227
   UDP-N-acetyl-alpha-D-glucosamine(2-) + Undecaprenyl-diphospho-N-acetylmuramoyl-L-alanyl-D-glutamyl-meso-2,6-diaminopimeloyl-D-alanyl-D-alanine => H+ + Undecaprenyl-diphospho-N-acetylmuramoyl-(N-acetylglucosamine)-L-ala-D-glu-meso-2,6-diaminopimeloyl-D-ala-D-ala + UDP  (cytosol)
   Genes: WP_002128671.1 or WP_002088269.1 or WP_002067149.1 or IKM_RS08220 or IKM_RS09050 or IKM_RS06495

15. glutamine synthetase (uaagmda), EC 6.3.1.2
   ATP + Ammonium + Undecaprenyl-diphospho-N-acetylmuramoyl-(N-acetylglucosamine)-L-ala-D-glu-meso-2,6-diaminopimeloyl-D-ala-D-ala => ADP + H+ + phosphate + Undecaprenyl-diphospho-N-acetylmuramoyl-(N-acetylglucosamine)-L-alanyl-D-glutaminyl-meso-2,6-diaminopimeloyl-D-alanyl-D-alanine  (cytosol)
   Genes: IKM_RS09305

16. Peptidoglycan subunit synthesis
   Peptidoglycan polymer (n-1 subunits) + H+ + Undecaprenyl-diphospho-N-acetylmuramoyl-(N-acetylglucosamine)-L-ala-D-glu-meso-2,6-diaminopimeloyl-D-ala-D-ala => Peptidoglycan polymer (n subunits) + CO2 + Undecaprenyl diphosphate  (cytosol)
   Genes: IKM_RS00900 or IKM_RS19515 or IKM_RS19050 or IKM_RS15935 or IKM_RS21330

17. undecaprenyl-diphosphatase, EC 3.6.1.27
   H2O + Undecaprenyl diphosphate => H+ + phosphate + Undecaprenyl phosphate  (cytosol)
   Genes: IKM_RS14365 or IKM_RS19855 or IKM_RS26970 or WP_002185809.1 or WP_002124850.1 or WP_002186334.1 or IKM_RS25040 or WP_002127632.1

18. Teichoic acid glucose substituted export
   Peptidoglycan polymer (n-1 subunits) + Prenol-45n teichoic acid-glucose substituted <=> glycerol teichoic acid (n=45), linked, glucose substituted + Undecaprenyl phosphate  (cytosol)
   Genes: IKM_RS01400 and IKM_RS01395

19. Teichoic acid unsubstituted export
   Peptidoglycan polymer (n-1 subunits) + Prenol-45n teichoic acid <=> glycerol teichoic acid (n=45), linked, unsubstituted + Undecaprenyl phosphate  (cytosol)
   Genes: IKM_RS01395 and IKM_RS01400

20. Polyglycerol-phosphate alpha-glucosyltransferase
   Prenol-45n teichoic acid + 45 UDPglucose <=> 45 H+ + Prenol-45n teichoic acid-glucose substituted + 45 UDP  (cytosol)
   Genes: IKM_RS00685

21. Ethanolamine ammonia-lyase, EC 4.3.1.7
   Ethanolamine => Acetaldehyde + Ammonium  (cytosol)
   Genes: IKM_RS23260 or WP_002124866.1

22. glucosamine-1-phosphate N-acetyltransferase, EC 2.3.1.157
   Acetyl-CoA + D-Glucosamine 1-phosphate => N-Acetyl-D-glucosamine 1-phosphate + CoA + H+  (cytosol)
   Genes: 1053247.3.29_5_4.peg

23. glutamine synthetase (uaaAgld), EC 6.3.1.2
   ATP + Ammonium + Undecaprenyl-diphospho-N-acetylmuramoyl-(N-acetylglucosamine)-L-alanyl-D-glutamyl-L-lysyl-D-alanyl-D-alanine => ADP + H+ + phosphate + Undecaprenyl-diphospho-N-acetylmuramoyl-(N-acetylglucosamine)-L-alanyl-D-glutaminyl-L-lysyl-D-alanyl-D-alanine  (cytosol)
   Genes: IKM_RS09305

24. Hexadecanoyl(palmitoyl)-glycerol-3-phosphate O-acyltransferase
   Glycerol 3-phosphate + fa6coa,Iso-C16:0 CoA Isohexadecanoyl-CoA <=> 1-hexadecanoyl-sn-glycerol 3-phosphate + CoA  (cytosol)
   Genes: (WP_002014306.1 or WP_002185865.1) or (IKM_RS09790 and IKM_RS08515)

25. isoheptadecanoyl-UDP-glucosyltransferase (monoglucosyl)
   1,2-Diisoheptadecanoyl-sn-glycerol + UDPglucose <=> H+ + Monoglucosyl-1,2 diisoheptadecanoylglycerol + UDP  (cytosol)
   Genes: IKM_RS24085

26. isoheptadecanoyl-UDP-glucosyltransferase (diglucosyl)
   Monoglucosyl-1,2 diisoheptadecanoylglycerol + UDPglucose <=> Diglucosyl-1,2 diisoheptadecanoylglycerol + H+ + UDP  (cytosol)
   Genes: IKM_RS24085

27. isoheptadecanoyl-lipoteichoic acid synthesis (n=24), linked, unsubstituted, EC 2.7.8.12
   24 CDPglycerol + Diglucosyl-1,2 diisoheptadecanoylglycerol <=> 24 CMP + 24 H+ + Isoheptadecanoyllipoteichoic acid (n=24), linked, unsubstituted  (cytosol)
   Genes: IKM_RS01390

28. Isoheptadecanoyl-lipoteichoic acid synthesis n=24 linked glucose substituted
   Isoheptadecanoyllipoteichoic acid (n=24), linked, unsubstituted + 24 UDPglucose <=> 24 H+ + Isoheptadecanoyllipoteichoic acid (n=24), linked, glucose substituted + 24 UDP  (cytosol)
   Genes: IKM_RS00685

29. Isoheptadecanoyl-lipoteichoic acid synthesis n=24 unlinked D-alanine substituted
   24 D-alanine + 24 ATP + Isoheptadecanoyllipoteichoic acid (n=24), linked, unsubstituted => 24 AMP + 24 H2O + Isoheptadecanoyllipoteichoic acid (n=24), linked, D-alanine substituted + 24 Diphosphate  (cytosol)
   Genes: IKM_RS13390 or IKM_RS19925

30. isoheptadecanoyl-lipoteichoic acid synthesis (n=24), linked, N-acetylglucosamine substituted, EC 2.7.8.-
   Isoheptadecanoyllipoteichoic acid (n=24), linked, unsubstituted + 24 UDP-N-acetyl-alpha-D-glucosamine(2-) <=> 24 H+ + Isoheptadecanoyllipoteichoic acid (n=24), linked, N-acetyl-D-glucosamine + 24 UDP  (cytosol)
   Genes: IKM_RS01945

31. isopentadecanoyl-UDP-glucosyltransferase (monoglucosyl)
   1,2-Diisopentadecanoyl-sn-glycerol + UDPglucose <=> H+ + Monoglucosyl-1,2 diisopentadecanoylglycerol + UDP  (cytosol)
   Genes: IKM_RS24085

32. isopentadecanoyl-UDP-glucosyltransferase (diglucosyl)
   Monoglucosyl-1,2 diisopentadecanoylglycerol + UDPglucose <=> Diglucosyl-1,2 diisopentadecanoylglycerol + H+ + UDP  (cytosol)
   Genes: IKM_RS24085

33. isopentadecanoyl-lipoteichoic acid synthesis (n=24), linked, unsubstituted, EC 2.7.8.12
   24 CDPglycerol + Diglucosyl-1,2 diisopentadecanoylglycerol <=> 24 CMP + 24 H+ + Isopentadecanoyllipoteichoic acid (n=24), linked, unsubstituted  (cytosol)
   Genes: IKM_RS01390

34. Isopentadecanoyl-lipoteichoic acid synthesis n=24 linked glucose substituted
   Isopentadecanoyllipoteichoic acid (n=24), linked, unsubstituted + 24 UDPglucose <=> 24 H+ + Isopentadecanoyllipoteichoic acid (n=24), linked, glucose substituted + 24 UDP  (cytosol)
   Genes: IKM_RS00685

35. Isopentadecanoyl-lipoteichoic acid synthesis n=24 unlinked D-alanine substituted
   24 D-alanine + 24 ATP + Isopentadecanoyllipoteichoic acid (n=24), linked, unsubstituted => 24 AMP + 24 H2O + Isopentadecanoyllipoteichoic acid (n=24), linked, D-alanine substituted + 24 Diphosphate  (cytosol)
   Genes: IKM_RS13390 or IKM_RS19925

36. isopentadecanoyl-lipoteichoic acid synthesis (n=24), linked, N-acetylglucosamine substituted, EC 2.7.8.-
   Isopentadecanoyllipoteichoic acid (n=24), linked, unsubstituted + 24 UDP-N-acetyl-alpha-D-glucosamine(2-) <=> 24 H+ + Isopentadecanoyllipoteichoic acid (n=24), linked, N-acetyl-D-glucosamine + 24 UDP  (cytosol)
   Genes: IKM_RS01945

37. isotetradecanoyl-UDP-glucosyltransferase (monoglucosyl)
   1,2-Diisotetradecanoyl-sn-glycerol + UDPglucose <=> H+ + Monoglucosyl-1,2 diisotetradecanoylglycerol + UDP  (cytosol)
   Genes: IKM_RS24085

38. isotetradecanoyl-UDP-glucosyltransferase (diglucosyl)
   Monoglucosyl-1,2 diisotetradecanoylglycerol + UDPglucose <=> Diglucosyl-1,2 diisotetradecanoylglycerol + H+ + UDP  (cytosol)
   Genes: IKM_RS24085

39. isotetradecanoyl-lipoteichoic acid synthesis (n=24), linked, unsubstituted, EC 2.7.8.12
   24 CDPglycerol + Diglucosyl-1,2 diisotetradecanoylglycerol <=> 24 CMP + 24 H+ + Isotetradecanoyllipoteichoic acid (n=24), linked, unsubstituted  (cytosol)
   Genes: IKM_RS01390

40. Isotetradecanoyl-lipoteichoic acid synthesis n=24 linked glucose substituted
   Isotetradecanoyllipoteichoic acid (n=24), linked, unsubstituted + 24 UDPglucose <=> 24 H+ + Isotetradecanoyllipoteichoic acid (n=24), linked, glucose substituted + 24 UDP  (cytosol)
   Genes: IKM_RS00685

41. Isotetradecanoyl-lipoteichoic acid synthesis n=24 unlinked D-alanine substituted
   24 D-alanine + 24 ATP + Isotetradecanoyllipoteichoic acid (n=24), linked, unsubstituted => 24 AMP + 24 H2O + Isotetradecanoyllipoteichoic acid (n=24), linked, D-alanine substituted + 24 Diphosphate  (cytosol)
   Genes: IKM_RS13390 or IKM_RS19925

42. isotetradecanoyl-lipoteichoic acid synthesis (n=24), linked, N-acetylglucosamine substituted, EC 2.7.8.-
   Isotetradecanoyllipoteichoic acid (n=24), linked, unsubstituted + 24 UDP-N-acetyl-alpha-D-glucosamine(2-) <=> 24 H+ + Isotetradecanoyllipoteichoic acid (n=24), linked, N-acetyl-D-glucosamine + 24 UDP  (cytosol)
   Genes: IKM_RS01945

43. isohexadecanoyl-UDP-glucosyltransferase (monoglucosyl)
   1,2-Diisohexadecanoyl-sn-glycerol + UDPglucose <=> H+ + Monoglucosyl-1,2 diisohexadecanoylglycerol + UDP  (cytosol)
   Genes: IKM_RS24085

44. isohexadecanoyl-UDP-glucosyltransferase (diglucosyl)
   Monoglucosyl-1,2 diisohexadecanoylglycerol + UDPglucose <=> Diglucosyl-1,2 diisohexadecanoylglycerol + H+ + UDP  (cytosol)
   Genes: IKM_RS24085

45. isohexadecanoyl-lipoteichoic acid synthesis (n=24), linked, unsubstituted, EC 2.7.8.12
   24 CDPglycerol + Diglucosyl-1,2 diisohexadecanoylglycerol <=> 24 CMP + 24 H+ + Isohexadecanoyllipoteichoic acid (n=24), linked, unsubstituted  (cytosol)
   Genes: IKM_RS01390

46. Isohexadecanoyl-lipoteichoic acid synthesis n=24 linked glucose substituted
   Isohexadecanoyllipoteichoic acid (n=24), linked, unsubstituted + 24 UDPglucose <=> 24 H+ + Isohexadecanoyllipoteichoic acid (n=24), linked, glucose substituted + 24 UDP  (cytosol)
   Genes: IKM_RS00685

47. Isohexadecanoyl-lipoteichoic acid synthesis n=24 unlinked D-alanine substituted
   24 D-alanine + 24 ATP + Isohexadecanoyllipoteichoic acid (n=24), linked, unsubstituted => 24 AMP + 24 H2O + Isohexadecanoyllipoteichoic acid (n=24), linked, D-alanine substituted + 24 Diphosphate  (cytosol)
   Genes: IKM_RS13390 or IKM_RS19925

48. isohexadecanoyl-lipoteichoic acid synthesis (n=24), linked, N-acetylglucosamine substituted, EC 2.7.8.-
   Isohexadecanoyllipoteichoic acid (n=24), linked, unsubstituted + 24 UDP-N-acetyl-alpha-D-glucosamine(2-) <=> 24 H+ + Isohexadecanoyllipoteichoic acid (n=24), linked, N-acetyl-D-glucosamine + 24 UDP  (cytosol)
   Genes: IKM_RS01945

49. Myristoyl-UDP-glucosyltransferase monoglucosyl
   1,2-Diacyl-sn-glycerol (ditetradecanoyl, n-C14:0) + UDPglucose <=> H+ + Monoglucosyl-1,2 dimyristoylglycerol + UDP  (cytosol)
   Genes: IKM_RS24085

50. Myristoyl-UDP-glucosyltransferase diglucosyl
   Monoglucosyl-1,2 dimyristoylglycerol + UDPglucose <=> Diglucosyl-1,2 dimyristoylglycerol + H+ + UDP  (cytosol)
   Genes: IKM_RS24085

51. myristoyl-lipoteichoic acid synthesis (n=24), linked, unsubstituted, EC 2.7.8.12
   24 CDPglycerol + Diglucosyl-1,2 dimyristoylglycerol <=> 24 CMP + 24 H+ + Myristoyllipoteichoic acid (n=24), linked, unsubstituted  (cytosol)
   Genes: IKM_RS01390

52. Myristoyl-lipoteichoic acid synthesis n=24 linked glucose substituted
   Myristoyllipoteichoic acid (n=24), linked, unsubstituted + 24 UDPglucose <=> 24 H+ + Myristoyllipoteichoic acid (n=24), linked, glucose substituted + 24 UDP  (cytosol)
   Genes: IKM_RS00685

53. Myristoyl-lipoteichoic acid synthesis n=24 unlinked D-alanine substituted
   24 D-alanine + 24 ATP + Myristoyllipoteichoic acid (n=24), linked, unsubstituted => 24 AMP + 24 H2O + Myristoyllipoteichoic acid (n=24), linked, D-alanine substituted + 24 Diphosphate  (cytosol)
   Genes: IKM_RS19925 or IKM_RS13390

54. myristoyl-lipoteichoic acid synthesis (n=24), linked, N-acetylglucosamine substituted, EC 2.7.8.-
   Myristoyllipoteichoic acid (n=24), linked, unsubstituted + 24 UDP-N-acetyl-alpha-D-glucosamine(2-) <=> 24 H+ + Myristoyllipoteichoic acid (n=24), linked, N-acetyl-D-glucosamine + 24 UDP  (cytosol)
   Genes: IKM_RS01945

55. dTDP-4-oxo-2,6-dideoxy-D-glucose 3,5-epimerase
   dTDP-4-oxo-2,6-dideoxy-D-glucose <=> dTDP-4-oxo-2,6-dideoxy-L-mannose  (cytosol)
   Genes: IKM_RS01635

56. dTDP-4-oxo-2,6-dideoxy-L-glucose epimerase
   dTDP-4-oxo-2,6-dideoxy-alpha-D-glucose <=> dTDP-4-oxo-2,6-dideoxy-L-glucose  (cytosol)
   Genes: IKM_RS01635

57. phosphoglucosamine mutase, EC 5.4.2.10
   D-Glucosamine 1-phosphate <=> D-Glucosamine 6-phosphate  (cytosol)
   Genes: 1053247.3.5727_3.peg

58. Palmitoyl-UDP-glucosyltransferase monoglucosyl
   1,2-Diacyl-sn-glycerol (dihexadecanoyl, n-C16:0) + UDPglucose <=> H+ + Monoglucosyl-1,2 dipalmitoylglycerol + UDP  (cytosol)
   Genes: IKM_RS24085

59. Palmitoyl-UDP-glucosyltransferase diglucosyl
   Monoglucosyl-1,2 dipalmitoylglycerol + UDPglucose <=> Diglucosyl-1,2 dipalmitoylglycerol + H+ + UDP  (cytosol)
   Genes: IKM_RS24085

60. palmitoyl-lipoteichoic acid synthesis (n=24), linked, unsubstituted, EC 2.7.8.12
   24 CDPglycerol + Diglucosyl-1,2 dipalmitoylglycerol <=> 24 CMP + 24 H+ + Palmitoyllipoteichoic acid (n=24), linked, unsubstituted  (cytosol)
   Genes: IKM_RS01390

61. Palmitoyl-lipoteichoic acid synthesis n=24 linked glucose substituted
   Palmitoyllipoteichoic acid (n=24), linked, unsubstituted + 24 UDPglucose <=> 24 H+ + Palmitoyllipoteichoic acid (n=24), linked, glucose substituted + 24 UDP  (cytosol)
   Genes: IKM_RS00685

62. Palmitoyl-lipoteichoic acid synthesis n=24 unlinked D-alanine substituted
   24 D-alanine + 24 ATP + Palmitoyllipoteichoic acid (n=24), linked, unsubstituted => 24 AMP + 24 H2O + Palmitoyllipoteichoic acid (n=24), linked, D-alanine substituted + 24 Diphosphate  (cytosol)
   Genes: IKM_RS19925 or IKM_RS13390

63. palmitoyl-lipoteichoic acid synthesis (n=24), linked, N-acetylglucosamine substituted, EC 2.7.8.-
   Palmitoyllipoteichoic acid (n=24), linked, unsubstituted + 24 UDP-N-acetyl-alpha-D-glucosamine(2-) <=> 24 H+ + Palmitoyllipoteichoic acid (n=24), linked, N-acetyl-D-glucosamine + 24 UDP  (cytosol)
   Genes: IKM_RS01945

64. Stearoyl-glycerol-3-phosphate O-acyltransferase
   Glycerol 3-phosphate + Stearoyl-CoA (n-C18:0CoA) => 1-octadecanoyl-sn-glycerol 3-phosphate + CoA  (cytosol)
   Genes: (WP_002185865.1 or WP_002014306.1) or (IKM_RS08515 and IKM_RS09790)

65. Stearoyl-UDP-glucosyltransferase monoglucosyl
   1,2-Diacyl-sn-glycerol (dioctadecanoyl, n-C18:0) + UDPglucose => H+ + Monoglucosyl-1,2 distearoylglycerol + UDP  (cytosol)
   Genes: IKM_RS24085

66. Stearoyl-UDP-glucosyltransferase diglucosyl
   Monoglucosyl-1,2 distearoylglycerol + UDPglucose => Diglucosyl-1,2 distearoylglycerol + H+ + UDP  (cytosol)
   Genes: IKM_RS24085

67. stearoyl-lipoteichoic acid synthesis (n=24), linked, unsubstituted, EC 2.7.8.12
   24 CDPglycerol + Diglucosyl-1,2 distearoylglycerol <=> 24 CMP + 24 H+ + Stearoyllipoteichoic acid (n=24), linked, unsubstituted  (cytosol)
   Genes: IKM_RS01390

68. Stearoyl-lipoteichoic acsd synthesis n=24 linked glucose substituted
   Stearoyllipoteichoic acid (n=24), linked, unsubstituted + 24 UDPglucose <=> 24 H+ + Stearoyllipoteichoic acid (n=24), linked, glucose substituted + 24 UDP  (cytosol)
   Genes: IKM_RS00685

69. Stearoyl-lipoteichoic acid synthesis n=24 unlinked D-alanine substituted
   24 D-alanine + 24 ATP + Stearoyllipoteichoic acid (n=24), linked, unsubstituted => 24 AMP + 24 H2O + 24 Diphosphate + Stearoyllipoteichoic acid (n=24), linked, D-alanine substituted  (cytosol)
   Genes: IKM_RS19925 or IKM_RS13390

70. stearoyl-lipoteichoic acid synthesis (n=24), linked, N-acetylglucosamine substituted, EC 2.7.8.-
   Stearoyllipoteichoic acid (n=24), linked, unsubstituted + 24 UDP-N-acetyl-alpha-D-glucosamine(2-) <=> 24 H+ + Stearoyllipoteichoic acid (n=24), linked, N-acetyl-D-glucosamine + 24 UDP  (cytosol)
   Genes: IKM_RS01945

71. Tetradecanoyl-CoA(myristoyl)-glycerol-3-phosphate O-acyltransferase
   Glycerol 3-phosphate + Tetradecanoyl-CoA (n-C14:0CoA) <=> 1-tetradecanoyl-sn-glycerol 3-phosphate + CoA  (cytosol)
   Genes: (WP_002185865.1 or WP_002014306.1) or (IKM_RS09790 and IKM_RS08515)

72. DTDP-4-Dehydrorhamnose 3, 5-Epimerase, EC 5.1.3.13
   dTDP-4-dehydro-6-deoxy-alpha-D-glucose(2-) => dTDP-4-dehydro-6-deoxy-L-mannose(2-)  (cytosol)
   Genes: WP_002186416.1 or IKM_RS20675

73. anteisopentadecanoyl-lipoteichoic acid synthesis (n=24), linked, unsubstituted, EC 2.7.8.12
   24 CDPglycerol + Diglucosyl-1,2 dianteisopentadecanoylglycerol <=> Anteisopentadecanoyllipoteichoic acid (n=24), linked, unsubstituted + 24 CMP + 24 H+  (cytosol)
   Genes: IKM_RS01390

74. Anteisopentadecanoyl-lipoteichoic acid synthesis n=24 linked glucose substituted
   Anteisopentadecanoyllipoteichoic acid (n=24), linked, unsubstituted + 24 UDPglucose <=> Anteisopentadecanoyllipoteichoic acid (n=24), linked, glucose substituted + 24 H+ + 24 UDP  (cytosol)
   Genes: IKM_RS00685

75. Anteisopentadecanoyl-lipoteichoic acid synthesis n=24 unlinked D-alanine substituted
   Anteisopentadecanoyllipoteichoic acid (n=24), linked, unsubstituted + 24 D-alanine + 24 ATP => Anteisopentadecanoyllipoteichoic acid (n=24), linked, D-alanine substituted + 24 AMP + 24 H2O + 24 Diphosphate  (cytosol)
   Genes: IKM_RS19925 or IKM_RS13390

76. anteisopentadecanoyl-lipoteichoic acid synthesis (n=24), linked, N-acetylglucosamine substituted, EC 2.7.8.-
   Anteisopentadecanoyllipoteichoic acid (n=24), linked, unsubstituted + 24 UDP-N-acetyl-alpha-D-glucosamine(2-) <=> Anteisopentadecanoyllipoteichoic acid (n=24), linked, N-acetyl-D-glucosamine + 24 H+ + 24 UDP  (cytosol)
   Genes: IKM_RS01945

77. anteisoheptadecanoyl-lipoteichoic acid synthesis (n=24), linked, unsubstituted, EC 2.7.8.12
   24 CDPglycerol + Diglucosyl-1,2 dianteisoheptadecanoylglycerol <=> Anteisoheptadecanoyllipoteichoic acid (n=24), linked, unsubstituted + 24 CMP + 24 H+  (cytosol)
   Genes: IKM_RS01390

78. Anteisoheptadecanoyl-lipoteichoic acid synthesis n=24 linked glucose substituted
   Anteisoheptadecanoyllipoteichoic acid (n=24), linked, unsubstituted + 24 UDPglucose <=> Anteisoheptadecanoyllipoteichoic acid (n=24), linked, glucose substituted + 24 H+ + 24 UDP  (cytosol)
   Genes: IKM_RS00685

79. Anteisoheptadecanoyl-lipoteichoic acid synthesis n=24 unlinked D-alanine substituted
   Anteisoheptadecanoyllipoteichoic acid (n=24), linked, unsubstituted + 24 D-alanine + 24 ATP => Anteisoheptadecanoyllipoteichoic acid (n=24), linked, D-alanine substituted + 24 AMP + 24 H2O + 24 Diphosphate  (cytosol)
   Genes: IKM_RS13390 or IKM_RS19925

80. anteisoheptadecanoyl-lipoteichoic acid synthesis (n=24), linked, N-acetylglucosamine substituted, EC 2.7.8.-
   Anteisoheptadecanoyllipoteichoic acid (n=24), linked, unsubstituted + 24 UDP-N-acetyl-alpha-D-glucosamine(2-) <=> Anteisoheptadecanoyllipoteichoic acid (n=24), linked, N-acetyl-D-glucosamine + 24 H+ + 24 UDP  (cytosol)
   Genes: IKM_RS01945

81. UDP-N-acetylenolpyruvoylglucosamine reductase, EC 1.1.1.158
   H+ + NADPH + UDP-N-acetyl-3-O-(1-carboxyvinyl)-D-glucosamine => NADP+ + UDP-N-acetylmuramate  (cytosol)
   Genes: IKM_RS08225 or IKM_RS02480 or WP_002016019.1 or WP_002185051.1

82. UDP-N-acetylmuramoyl-L-alanine synthetase, EC 6.3.2.8
   L-alanine + ATP + UDP-N-acetylmuramate => ADP + H+ + phosphate + UDP-N-acetylmuramoyl-L-alanine  (cytosol)
   Genes: IKM_RS04370 or WP_002128992.1

83. UDP-N-acetylmuramoyl-L-alanyl-D-glutamate synthetase, EC 6.3.2.9
   ATP + D-Glutamate + UDP-N-acetylmuramoyl-L-alanine => ADP + H+ + phosphate + UDP-N-acetylmuramoyl-L-alanyl-D-glutamate  (cytosol)
   Genes: WP_002185047.1 or IKM_RS08210

84. UDP-N-acetylmuramoyl-L-alanyl-D-glutamate:L-lysine ligase
   ATP + L-lysine + UDP-N-acetylmuramoyl-L-alanyl-D-glutamate <=> ADP + H+ + phosphate + UDP-N-acetylmuramoyl-L-alanyl-alpha-D-glutamyl-L-lysine  (cytosol)
   Genes: WP_002015142.1 or IKM_RS06440 or WP_002129024.1

85. UDP-N-acetylmuramoyl-L-alanyl-D-glutamyl-meso-2,6-diaminopimelate synthetase, EC 6.3.2.13
   meso-2,6-Diaminoheptanedioate + ATP + UDP-N-acetylmuramoyl-L-alanyl-D-glutamate => ADP + H+ + phosphate + UDP-N-acetylmuramoyl-L-alanyl-D-gamma-glutamyl-meso-2,6-diaminopimelate  (cytosol)
   Genes: IKM_RS08200

86. UDP-N-acetylmuramoyl-L-alanyl-D-glutamyl-meso-2,6-diaminopimeloyl-D-alanyl-D-alanine synthetase, EC 6.3.2.15
   D-Alanyl-D-alanine + ATP + UDP-N-acetylmuramoyl-L-alanyl-D-gamma-glutamyl-meso-2,6-diaminopimelate => ADP + H+ + phosphate + UDP-N-acetylmuramoyl-L-alanyl-D-glutamyl-meso-2,6-diaminopimeloyl-D-alanyl-D-alanine  (cytosol)
   Genes: IKM_RS15440

87. Undecaprenyl diphosphate synthase, EC 2.5.1.31
   Farnesyl diphosphate + 8 Isopentenyl diphosphate => 8 Diphosphate + Undecaprenyl diphosphate  (cytosol)
   Genes: IKM_RS08670

88. URFGTT, EC 2.1.1.-
   2-Octaprenyl-6-methoxy-1,4-benzoquinone + S-Adenosyl-L-methionine => 2-Octaprenyl-3-methyl-6-methoxy-1,4-benzoquinone + S-Adenosyl-L-homocysteine + H+  (cytosol)
   Genes: 1053247.3.3495_13.peg or 1053247.3.4014_13.peg

Genes: IKM_RS01945, IKM_RS22155, WP_001225455.1, WP_002186605.1, IKM_RS19925, IKM_RS13390, IKM_RS19915, IKM_RS11695, IKM_RS19910, WP_002011622.1, IKM_RS11700, IKM_RS19920, WP_002128090.1, WP_002015142.1, IKM_RS06440, WP_002129024.1, WP_002121906.1, IKM_RS08205, IKM_RS01390, IKM_RS01375, IKM_RS23260, WP_002124866.1, 1053247.3.29_5_4.peg, IKM_RS09305, WP_002014306.1, WP_002185865.1, IKM_RS09790, IKM_RS08515, IKM_RS24085, IKM_RS01635, IKM_RS00900, IKM_RS19515, IKM_RS19050, IKM_RS15935, IKM_RS21330, 1053247.3.5727_3.peg, IKM_RS00685, WP_002187977.1, WP_002029789.1, WP_002186416.1, IKM_RS20675, IKM_RS01395, IKM_RS01400, IKM_RS18870, IKM_RS18865, IKM_RS08200, IKM_RS06495, WP_002128671.1, WP_002088269.1, IKM_RS08220, WP_002067149.1, IKM_RS09050, WP_002185047.1, IKM_RS08210, IKM_RS04370, WP_002128992.1, IKM_RS08225, IKM_RS02480, WP_002016019.1, WP_002185051.1, IKM_RS14365, IKM_RS19855, IKM_RS26970, WP_002185809.1, WP_002124850.1, WP_002186334.1, IKM_RS25040, WP_002127632.1, IKM_RS08670, IKM_RS15440, 1053247.3.3495_13.peg, 1053247.3.4014_13.peg